Cardiolipin Biosynthesis CL(18:0/16:0/22:6(4Z,7Z,10Z,13Z,16Z,19Z)/22:5(4Z,7Z,10Z,13Z,16Z)) (SMP0212184)

Organism: Homo sapiens
Category: Metabolite Pathway / Metabolic

Description:
Cardiolipin (CL) is an important component of the inner mitochondrial membrane where it constitutes about 20% of the total lipid composition. It is essential for the optimal function of numerous enzymes that are involved in mitochondrial energy metabolism (Wikipedia). Cardiolipin biosynthesis occurs mainly in the mitochondria, but there also exists an alternative synthesis route for CDP-diacylglycerol that takes place in the endoplasmic reticulum. This second route may supplement this pathway. All membrane-localized enzymes are coloured dark green in the image. First, dihydroxyacetone phosphate (or glycerone phosphate) from glycolysis is used by the cytosolic enzyme glycerol-3-phosphate dehydrogenase [NAD(+)] to synthesize sn-glycerol 3-phosphate. Second, the mitochondrial outer membrane enzyme glycerol-3-phosphate acyltransferase esterifies an acyl-group to the sn-1 position of sn-glycerol 3-phosphate to form 1-acyl-sn-glycerol 3-phosphate (lysophosphatidic acid or LPA). Third, the enzyme 1-acyl-sn-glycerol-3-phosphate acyltransferase converts LPA into phosphatidic acid (PA or 1,2-diacyl-sn-glycerol 3-phosphate) by esterifying an acyl-group to the sn-2 position of the glycerol backbone. PA is then transferred to the inner mitochondrial membrane to continue cardiolipin synthesis. Fourth, magnesium-dependent phosphatidate cytidylyltransferase catalyzes the conversion of PA into CDP-diacylglycerol. Fifth, CDP-diacylglycerol--glycerol-3-phosphate 3-phosphatidyltransferase synthesizes phosphatidylglycerophosphate (PGP). Sixth, phosphatidylglycerophosphatase and protein-tyrosine phosphatase dephosphorylates PGP to form phosphatidylglycerol (PG). Last, cardiolipin synthase catalyzes the synthesis of cardiolipin by transferring a phosphatidyl group from a second CDP-diacylglycerol to PG. It requires a divalent metal cation cofactor.

Reactions among these elements:
1. Cytidine triphosphate + PA(18:0/16:0) => Pyrophosphate + CDP-DG(18:0/16:0); enzyme: Phosphatidate cytidylyltransferase 2 (CDS2)
2. Dihydroxyacetone phosphate + NADH => Glycerol 3-phosphate + NAD; enzyme: Glycerol-3-phosphate dehydrogenase [NAD(+)], cytoplasmic (GPD1)
3. CDP-DG(18:0/16:0) + Glycerol 3-phosphate => PGP(18:0/16:0) + Cytidine monophosphate; enzyme: CDP-diacylglycerol--glycerol-3-phosphate 3-phosphatidyltransferase, mitochondrial (PGS1)

Proteins:
Glycerol-3-phosphate dehydrogenase [NAD(+)], cytoplasmic (GPD1, P21695); 1-Acyl-sn-glycerol-3-phosphate acyltransferase epsilon (AGPAT5, Q9NUQ2); Phosphatidate cytidylyltransferase 2 (CDS2, O95674); CDP-diacylglycerol--glycerol-3-phosphate 3-phosphatidyltransferase, mitochondrial (PGS1, Q32NB8); Phosphatidylglycerophosphatase and protein-tyrosine phosphatase 1 (PTPMT1, Q8WUK0); Cardiolipin synthase (CRLS1, Q9UJA2); Glycerol-3-phosphate acyltransferase

Genes in the diagram:
GPAM

Metabolites:
CDP-DG(18:0/16:0); CDP-DG(22:6(4Z,7Z,10Z,13Z,16Z,19Z)/22:5(4Z,7Z,10Z,13Z,16Z)); Coenzyme A; Cytidine monophosphate; Cytidine triphosphate; Dihydroxyacetone phosphate; Glycerol 3-phosphate; Heptadecanoyl-CoA; Hydrogen Ion; LysoPA(18:0/0:0); NAD; NADH; PA(18:0/16:0); PG(16:0/16:0); PGP(18:0/16:0); Phosphate; Pyrophosphate; Water

References:
PMID 16678169, PMID 21173190, PMID 22409430, PMID 18238778, PMID 24549054, PMID 7772607, PMID 14702039, PMID 17974005